Vancomycin resistance - Methanosarcina barkeri Wiesmoor
KEGG pathway mbw01502
Organism: Methanosarcina barkeri Wiesmoor (Prokaryotes > Archaea > Methanobacteriota > Methanosarcina)
The steps and any description are KEGG's general ones. This genome's genes are matched to them by orthology.
Class: Human Diseases > Drug resistance: antimicrobial

Vancomycin (VCM) is a glycopeptide antibiotic agent that inhibits the synthesis of peptidolgycan in the production of bacterial cell walls. It is active in most Gram-positive bacteria and acts by binding to the D-Ala-D-Ala C-terminus of pentapeptide, thus blocking the addition of subunits to the peptidoglycan backbone. The resistance to VCM was first described among enterococci in the late 1980s in Europe. Subsequently, vancomycin-resistant enteococci (VRE) have been observed in many countries. The genes encoding resistance are carried on plasmids that can tranfer themselves from cell to cell and on tranponsons that can jump from plamids to the chromosome. Up to now, at least six resistance operon types are characterized, namely VanA, VanB, VanC, VanD, VanE and VanG. The VanA and VanB operons are detected on plasmids or in the chromosome, whereas the rest are found in the chromosome. In addition, Streptomyces, which is non-pathogenic, non-glycopeptide-producing actinomycete, also shows high-level resistance to VCM. In Streptomyces, novel genes (vanK and vanJ) are characterized with no counterparts found in the resistance clusters of pathogenic bacteria. The expression of vancomycin resistance pathway is induced by the VanS-VanR two component system, and D-Ala-D-Lac or D-Ala-D-Ser dipsipeptides are formed in place of D-Ala-D-Ala dipeptide. Thus, VCM cannot bind to pentadepsipeptide[D-Lac] or pentadepsipeptide[D-Ser]. The D-Ala-D-Lac variation shows high levels of resistance to VCM, especially in VanA type, wheras the D-Ala-D-Ser variation shows low levels of resistance. The modified pepidoglycan can interact with cross-linking enzymes (PBPs), thus cell wall is successfully formed.

[Genes]
- MSBRW_2727: glycosyltransferase [K02563; EC 2.4.1.227]
